AGORA2 Enterococcus faecalis Com1: Nucleotide interconversion
Organism: Enterococcus faecalis Com1
65 reactions and 34 genes.

- 2,3-cyclic UMP(1-) + H2O -> 3-UMP(2-) + H+ in the cytosol. 2,3-Cyclic UMP 3-nucleotidohydrolase (EC 3.1.4.16), encoded by UO1_RS16390.
- 2,3-Cyclic CMP + H2O -> 3-cmp + H+ in the cytosol. 2,3-Cyclic CMP 3-nucleotidohydrolase (EC 3.1.4.16), encoded by UO1_RS16390.
- 2,3-Cyclic AMP + H2O -> 3-AMP(2-) + H+ in the cytosol. 2,3-Cyclic AMP 3-nucleotidohydrolase (EC 3.1.4.16), encoded by UO1_RS16390.
- 2,3-Cyclic GMP + H2O -> 3-GMP + H+ in the cytosol. 2,3-Cyclic GMP 3-nucleotidohydrolase (EC 3.1.4.16), encoded by UO1_RS16390.
- AMP + ATP <-> 2 ADP in the cytosol. Adenylate Kinase (EC 2.7.4.3), encoded by 1158671.3.275_17.peg.
- AMP + triphosphate(5-) <-> ADP + Diphosphate in the cytosol. adenylate kinase (Inorganic triphosphate) (EC 2.7.4.3), encoded by UO1_RS04865.
- AMP + GTP <-> ADP + GDP in the cytosol. Adentylate Kinase (GTP) (EC 2.7.4.10, 2.7.4.4), encoded by 1158671.3.275_17.peg.
- ATP -> 3,5-cyclic AMP(1-) + Diphosphate in the cytosol. Adenylate Cyclase (EC 4.6.1.1), encoded by UO1_RS15165 or UO1_RS15165.
- ADPribose + H2O -> AMP + 2 H+ + alpha-D-Ribose 5-phosphate in the cytosol. ADPribose Diphosphatase (EC 3.6.1.13), encoded by UO1_RS15285.
- H2O + adenosine 3,5-bismonophosphate(4-) -> AMP + phosphate in the cytosol. 3, 5-Bisphosphate Nucleotidase (EC 3.1.3.7, 3.1.3.97), no gene assigned.
- ATP + Cytidine -> ADP + CMP + H+ in the cytosol. ATPcytidine 5-Phosphotransferase (EC 2.7.1.213, 2.7.1.48), encoded by UO1_RS07725.
- Cytidine + GTP -> CMP + GDP + H+ in the cytosol. cytidine kinase (GTP) (EC 2.7.1.213, 2.7.1.48), encoded by UO1_RS07725.
- ATP + CMP <-> ADP + CDP in the cytosol. Cytidylate Kinase (CMP) (EC 2.7.4.14, 2.7.4.25), encoded by UO1_RS11080.
- AMP + CTP <-> ADP + CDP in the cytosol. adenylate kinase (CTP), encoded by 1158671.3.275_17.peg.
- ATP + CDP <-> ADP + CTP in the cytosol. Nucleoside-Diphosphate Kinase (ATP:CDP) (EC 2.7.4.6), encoded by UO1_RS08740.
- CTP + Reduced thioredoxin -> dCTP + H2O + Oxidized thioredoxin in the cytosol. ribonucleoside-triphosphate reductase (CTP) (EC 1.17.4.2), encoded by UO1_RS15550.
- AMP + dCTP <-> ADP + dCDP in the cytosol. adenylate kinase (dCTP), encoded by 1158671.3.275_17.peg.
- ATP + dCMP <-> ADP + dCDP in the cytosol. Cytidylate Kinase (dCMP) (EC 2.7.4.13, 2.7.4.14, 2.7.4.25), encoded by UO1_RS11080.
- ATP + dCDP <-> ADP + dCTP in the cytosol. Nucleoside-Diphosphate Kinase (ATP:dCDP) (EC 2.7.4.6), encoded by UO1_RS08740.
- CDP + Reduced thioredoxin -> dCDP + H2O + Oxidized thioredoxin in the cytosol. Ribonucleoside-Diphosphate Reductase (CDP) (EC 1.17.4.1), encoded by (UO1_RS10820 or UO1_RS05905) and UO1_RS05900 and UO1_RS05895.
- 2-deoxyadenosine + H2O + H+ -> Deoxyinosine + Ammonium in the cytosol. Deoxyadenosine Deaminase (EC 3.5.4.4), encoded by UO1_RS04595.
- ATP + 2-deoxyadenosine -> ADP + dAMP(2-) + H+ in the cytosol. Deoxyadenosine Kinase (EC 2.7.1.145, 2.7.1.74, 2.7.1.76), encoded by UO1_RS07325 and UO1_RS07325.
- ATP + dAMP(2-) <-> ADP + dADP in the cytosol. ATP:AMP Phosphotransferase Ec:2.7.4.11, encoded by UO1_RS04865.
- AMP + dATP <-> ADP + dADP in the cytosol. adenylate kinase (dATP), encoded by 1158671.3.275_17.peg.
- dATP + GMP <-> dADP + GDP in the cytosol. guanylate kinase (GMPdATP) (EC 2.7.4.8), encoded by UO1_RS17375 or UO1_RS14810.
- ATP + dADP <-> ADP + dATP in the cytosol. Nucleoside-Diphosphate Kinase (ATP:dADP) (EC 2.7.4.6), encoded by UO1_RS08740.
- ATP + Deoxyuridine -> ADP + dUMP + H+ in the cytosol. Deoxyuridine Kinase (ATP:Deoxyuridine) (EC 2.7.1.145, 2.7.1.21), encoded by UO1_RS14620.
- dUMP + 5,10-Methylenetetrahydrofolate -> 7,8-Dihydrofolate + dTMP in the cytosol. Thymidylate Synthase (EC 2.1.1.45), encoded by 1158671.3.1504_20.peg.
- ATP + dTMP -> ADP + dTDP in the cytosol. DTMP Kinase (EC 2.7.4.12, 2.7.4.13, 2.7.4.9), encoded by UO1_RS15600.
- AMP + dTTP <-> ADP + dTDP in the cytosol. adenylate kinase (dTTP), encoded by 1158671.3.275_17.peg.
- ATP + dTDP <-> ADP + dTTP in the cytosol. Nucleoside-Diphosphate Kinase (ATP:dTDP) (EC 2.7.4.6), encoded by UO1_RS08740.
- Deoxyuridine + phosphate <-> 2-Deoxy-D-ribose 1-phosphate + uracil in the cytosol. Deoxyuridine Phosphorylase (EC 2.4.2.1, 2.4.2.2, 2.4.2.3, 2.4.2.4), encoded by (UO1_RS04655 or UO1_RS04660) or UO1_RS04605.
- Guanosine + H2O -> Guanine + D-ribose in the cytosol. Guanosine ribohydrolase (EC 3.2.2.1), encoded by UO1_RS12855.
- H2O + Inosine -> Hypoxanthine + D-ribose in the cytosol. Inosine hydrolase (EC 3.2.2.8), encoded by UO1_RS12855.
- H2O + Hypoxanthine + NAD+ -> H+ + NADH + Xanthine in the cytosol. hypoxanthine dehydrogenase (EC 1.17.1.4), encoded by UO1_RS14690 or UO1_RS14690.
- phosphate + xanthosine <-> alpha-D-Ribose 1-phosphate + Xanthine in the cytosol. Purine-Nucleoside Phosphorylase (Xanthosine) (EC 2.4.2.-, 2.4.2.1), encoded by UO1_RS04655 or UO1_RS04660.
- Adenosine + phosphate <-> Adenine + alpha-D-Ribose 1-phosphate in the cytosol. Purine-Nucleoside Phosphorylase (Adenosine) (EC 2.4.2.1), encoded by UO1_RS04655 or UO1_RS04660.
- Adenine + H2O + H+ -> Hypoxanthine + Ammonium in the cytosol. adenine deaminase (EC 3.5.4.2), encoded by UO1_RS09850.
- ATP + GDP <-> ADP + GTP in the cytosol. Nucleoside-Diphosphate Kinase (ATP:GDP) (EC 2.7.4.6), encoded by UO1_RS08740.
- ATP + UDP <-> ADP + UTP in the cytosol. Nucleoside-Diphosphate Kinase (ATP:UDP) (EC 2.7.4.6), encoded by 1158671.3.1029_16.peg.
- ATP + Ammonium + UTP -> ADP + CTP + 2 H+ + phosphate in the cytosol. CTP Synthase (NH3) (EC 6.3.4.2), encoded by UO1_RS09485.
- Cytidine + UTP -> CMP + H+ + UDP in the cytosol. UTPcytidine 5-phosphotransferase (EC 2.7.1.48), encoded by UO1_RS07725.
- Reduced thioredoxin + UTP -> dUTP + H2O + Oxidized thioredoxin in the cytosol. ribonucleoside-triphosphate reductase (UTP) (EC 1.17.4.2), encoded by UO1_RS15550.
- AMP + dUTP <-> ADP + dUDP in the cytosol. adenylate kinase (dUTP), encoded by 1158671.3.275_17.peg.
- ATP + dUDP <-> ADP + dUTP in the cytosol. Nucleoside-Diphosphate Kinase (ATP:dUDP) (EC 2.7.4.6), encoded by UO1_RS08740.
- AMP + UTP <-> ADP + UDP in the cytosol. Uridine triphosphate:AMP phosphotransferase (EC 2.7.4.10), encoded by 1158671.3.275_17.peg.
- ADP + Reduced thioredoxin -> dADP + H2O + Oxidized thioredoxin in the cytosol. Ribonucleoside-Diphosphate Reductase (ADP) (EC 1.17.4.1), encoded by (UO1_RS10820 or UO1_RS05905) and UO1_RS05900 and UO1_RS05895.
- GDP + Reduced thioredoxin -> dGDP + H2O + Oxidized thioredoxin in the cytosol. Ribonucleoside-Diphosphate Reductase (GDP) (EC 1.17.4.1), encoded by (UO1_RS10820 or UO1_RS05905) and UO1_RS05900 and UO1_RS05895.
- AMP + dGTP <-> ADP + dGDP in the cytosol. adenylate kinase (dGTP), encoded by 1158671.3.275_17.peg.
- ATP + dGMP <-> ADP + dGDP in the cytosol. Deoxyguanylate Kinase (dGMP:ATP) (EC 2.7.4.12, 2.7.4.13, 2.7.4.8), encoded by UO1_RS17375 or UO1_RS14810.
- ATP + dGDP <-> ADP + dGTP in the cytosol. Nucleoside-Diphosphate Kinase (ATP:dGDP) (EC 2.7.4.6), encoded by UO1_RS08740.
- Reduced thioredoxin + UDP -> dUDP + H2O + Oxidized thioredoxin in the cytosol. Ribonucleoside-Diphosphate Reductase (UDP) (EC 1.17.4.1), encoded by UO1_RS05900 and (UO1_RS10820 or UO1_RS05905) and UO1_RS05895.
- ATP + Reduced thioredoxin -> dATP + H2O + Oxidized thioredoxin in the cytosol. ribonucleoside-triphosphate reductase (ATP) (EC 1.17.4.2), encoded by UO1_RS15550.
- GTP + Reduced thioredoxin -> dGTP + H2O + Oxidized thioredoxin in the cytosol. ribonucleoside-triphosphate reductase (GTP) (EC 1.17.4.2), encoded by UO1_RS15550.
- ATP + Thymidine -> ADP + dTMP + H+ in the cytosol. Thymidine Kinase (ATP:Thymidine) (EC 2.7.1.145, 2.7.1.21), encoded by UO1_RS14620.
- ATP + UMP -> ADP + UDP in the cytosol. uridylate kinase (UMP) (EC 2.7.4.22), encoded by 1158671.3.2066_15.peg.
- H2O + xanthosine -> D-ribose + Xanthine in the cytosol. Xanthosine hydrolase (EC 3.2.2.8), encoded by UO1_RS12855.
- ATP + Deoxyguanosine -> ADP + dGMP + H+ in the cytosol. ATP:Deoxyguanosine 5-Phosphotransferase (EC 2.7.1.113), encoded by UO1_RS07325 and UO1_RS07325.
- L-aspartate + GTP + IMP -> N6-(1,2-Dicarboxyethyl)-AMP + GDP + 2 H+ + phosphate in the cytosol. Adenylosuccinate Synthase (EC 6.3.4.4), encoded by 1158671.3.56.peg.
- Cytidine + ITP(3-) -> CMP + H+ + IDP(3-) in the cytosol. ITPcytidine 5-phosphotransferase (EC 2.7.4.14), encoded by UO1_RS11080.
- ATP + IDP(3-) <-> ADP + ITP(3-) in the cytosol. Nucleoside-Diphosphate Kinase (ATP:IDP) (EC 2.7.4.6), encoded by UO1_RS08740.
- ATP + GMP <-> ADP + GDP in the cytosol. Guanylate Kinase (GMP:ATP) (EC 2.7.4.8), encoded by UO1_RS14810 or UO1_RS17375.
- GMP + 2 H+ + NADPH -> IMP + NADP+ + Ammonium in the cytosol. GMP Reductase (EC 1.7.1.7), encoded by 1158671.3.2095.peg.
- H2O + IMP + NAD+ -> H+ + NADH + Xanthosine 5-phosphate in the cytosol. IMP Dehydrogenase (EC 1.1.1.205), encoded by 1158671.3.1845_19.peg or 1158671.3.216_19.peg.
- ATP + L-glutamine + H2O + Xanthosine 5-phosphate -> AMP + L-glutamate + GMP + 2 H+ + Diphosphate in the cytosol. GMP Synthase (EC 6.3.5.2), encoded by 1158671.3.4_17.peg.